Anaplerotic Reactions in Vibrio genomosp F10 str ZF 129
Subsystem of EMBL GEMs Vibrio genomosp F10 str ZF 129, a genome-scale metabolic model of Vibrio genomosp F10 str ZF 129. It holds 7 reactions and 10 genes.
The model file names no subsystems; reactions are grouped by the subsystem or pathway that their identifiers have in BiGG, VMH, KEGG or MetaCyc, so a group may be only a fragment of its pathway.

1. Isocitrate lyase (ICL), EC 4.1.3.1
   Isocitrate -> Glyoxylate + Succinate  (cytosol)
   Genes: WP_017038821.1

2. Malate synthase (MALS), EC 2.3.3.9
   Acetyl-CoA + Glyoxylate + H2O -> CoA + H+ + L-Malate  (cytosol)
   Genes: WP_017034065.1 or WP_017041127.1

3. Malic enzyme (NAD) (ME1), EC 1.1.1.39
   L-Malate + NAD+ -> CO2 + NADH + Pyruvate  (cytosol)
   Genes: WP_017034404.1 or WP_017036799.1

4. Inorganic diphosphatase (PPA), EC 3.6.1.1
   H2O + Diphosphate -> H+ + 2 Phosphate  (cytosol)
   Genes: WP_017034926.1 or WP_017036153.1 or WP_017040617.1

5. Inorganic triphosphatase (PPA2), EC 3.6.1.25
   H2O + Inorganic triphosphate -> H+ + Phosphate + Diphosphate  (cytosol)
   Genes: WP_017040617.1

6. Phosphoenolpyruvate carboxylase (PPC), EC 4.1.1.31
   CO2 + H2O + Phosphoenolpyruvate -> H+ + Oxaloacetate + Phosphate  (cytosol)
   Genes: WP_017036782.1

7. Phosphoenolpyruvate carboxykinase (PPCK), EC 4.1.1.49
   ATP + Oxaloacetate -> ADP + CO2 + Phosphoenolpyruvate  (cytosol)
   Genes: WP_017039481.1